Reactions with no subsystem in Rhizobium gallicum bv. gallicum R602sp (part 2 of 2)
Subsystem of KBase model GCF_000816845.1, a genome-scale metabolic model of Rhizobium gallicum bv. gallicum R602sp. It holds 235 reactions and 273 genes.

115. 6-methyl-octanoyl-ACP:malonyl-[acyl-carrier-protein] C-acyltransferase (decarboxylating), EC 2.3.1.0
   Malonyl-acyl-carrierprotein- + 6-methyl-octanoyl-ACP => CO2 + ACP + 8-methyl-3-oxo-decanoyl-ACP  (cytosol)
   Genes: RGR602_RS06965 and RGR602_RS21675 and RGR602_RS11155 and RGR602_RS11160 and RGR602_RS06625 and RGR602_RS01515

116. 8-methyl-3-oxo-decanoyl-ACP:NADP+ oxidoreductase, EC 1.1.1.0
   NADPH + H+ + 8-methyl-3-oxo-decanoyl-ACP <=> NADP + 8-methyl-3-hydroxy-decanoyl-ACP  (cytosol)
   Genes: RGR602_RS32285 and RGR602_RS21430 and RGR602_RS24505 and RGR602_RS04165 and RGR602_RS20765 and RGR602_RS23795 and RGR602_RS34140 and RGR602_RS04825 and RGR602_RS12730 and RGR602_RS20515 and RGR602_RS20300 and RGR602_RS31245 and RGR602_RS20440 and RGR602_RS01805 and RGR602_RS32065 and RGR602_RS20210 and RGR602_RS00385 and RGR602_RS18780 and RGR602_RS10680 and RGR602_RS25195 and RGR602_RS30035 and RGR602_RS02385 and RGR602_RS31945 and RGR602_RS06615 and RGR602_RS34145 and RGR602_RS04525

117. 8-methyl-3-hydroxy-decanoyl-ACP hydro-lyase, EC 4.2.1.0
   8-methyl-3-hydroxy-decanoyl-ACP => H2O + 8-methyl-trans-dec-2-enoyl-ACP  (cytosol)

118. 8-methyl-trans-dec-2-enoyl-ACP:NAD+ oxidoreductase (A-specific), EC 1.3.1.0
   NADH + H+ + 8-methyl-trans-dec-2-enoyl-ACP => NAD + 8-methyl-decanoyl-ACP  (cytosol)
   Genes: RGR602_RS00735 and RGR602_RS04890

119. 8-methyl-decanoyl-ACP:malonyl-[acyl-carrier-protein] C-acyltransferase (decarboxylating), EC 2.3.1.0
   Malonyl-acyl-carrierprotein- + 8-methyl-decanoyl-ACP => CO2 + ACP + 10-methyl-3-oxo-dodecanoyl-ACP  (cytosol)
   Genes: RGR602_RS06965 and RGR602_RS21675 and RGR602_RS11155 and RGR602_RS11160 and RGR602_RS06625 and RGR602_RS01515

120. 10-methyl-3-oxo-dodecanoyl-ACP:NADP+ oxidoreductase, EC 1.1.1.0
   NADPH + H+ + 10-methyl-3-oxo-dodecanoyl-ACP <=> NADP + 10-methyl-3-hydroxy-dodecanoyl-ACP  (cytosol)
   Genes: RGR602_RS32285 and RGR602_RS21430 and RGR602_RS24505 and RGR602_RS04165 and RGR602_RS20765 and RGR602_RS23795 and RGR602_RS34140 and RGR602_RS04825 and RGR602_RS12730 and RGR602_RS31245 and RGR602_RS20300 and RGR602_RS20515 and RGR602_RS20440 and RGR602_RS01805 and RGR602_RS32065 and RGR602_RS20210 and RGR602_RS00385 and RGR602_RS18780 and RGR602_RS10680 and RGR602_RS25195 and RGR602_RS30035 and RGR602_RS02385 and RGR602_RS31945 and RGR602_RS04525 and RGR602_RS34145 and RGR602_RS06615

121. 10-methyl-3-hydroxy-dodecanoyl-ACP hydro-lyase, EC 4.2.1.0
   10-methyl-3-hydroxy-dodecanoyl-ACP => H2O + 10-methyl-trans-dodec-2-enoyl-ACP  (cytosol)

122. 10-methyl-trans-dodec-2-enoyl-ACP:NADP+ oxidoreductase (A-specific), EC 1.3.1.0
   NADPH + H+ + 10-methyl-trans-dodec-2-enoyl-ACP => NADP + 10-methyl-dodecanoyl-ACP  (cytosol)
   Genes: RGR602_RS27075 and RGR602_RS24960 and RGR602_RS14760

123. 10-methyl-dodecanoyl-ACP:malonyl-[acyl-carrier-protein] C-acyltransferase (decarboxylating), EC 2.3.1.0
   Malonyl-acyl-carrierprotein- + 10-methyl-dodecanoyl-ACP => CO2 + ACP + 12-methyl-3-oxo-tetra-decanoyl-ACP  (cytosol)
   Genes: RGR602_RS06965 and RGR602_RS21675 and RGR602_RS11155 and RGR602_RS11160 and RGR602_RS06625 and RGR602_RS01515

124. 12-methyl-3-oxo-tetra-decanoyl-ACP:NADP+ oxidoreductase, EC 1.1.1.0
   NADPH + H+ + 12-methyl-3-oxo-tetra-decanoyl-ACP <=> NADP + 12-methyl-3-hydroxy-tetra-decanoyl-ACP  (cytosol)
   Genes: RGR602_RS32285 and RGR602_RS21430 and RGR602_RS24505 and RGR602_RS04165 and RGR602_RS20765 and RGR602_RS23795 and RGR602_RS34140 and RGR602_RS04825 and RGR602_RS12730 and RGR602_RS20515 and RGR602_RS20300 and RGR602_RS31245 and RGR602_RS20440 and RGR602_RS01805 and RGR602_RS32065 and RGR602_RS20210 and RGR602_RS00385 and RGR602_RS18780 and RGR602_RS10680 and RGR602_RS25195 and RGR602_RS30035 and RGR602_RS02385 and RGR602_RS31945 and RGR602_RS04525 and RGR602_RS06615 and RGR602_RS34145

125. 12-methyl-3-hydroxy-tetra-decanoyl-ACP hydro-lyase, EC 4.2.1.0
   12-methyl-3-hydroxy-tetra-decanoyl-ACP => H2O + 12-methyl-trans-tetra-dec-2-enoyl-ACP  (cytosol)

126. 12-methyl-trans-tetra-dec-2-enoyl-ACP:NAD+ oxidoreductase (A-specific), EC 1.3.1.0
   NADH + H+ + 12-methyl-trans-tetra-dec-2-enoyl-ACP => NAD + 12-methyl-tetra-decanoyl-ACP  (cytosol)
   Genes: RGR602_RS00735 and RGR602_RS04890

127. 12-methyl-tetra-decanoyl-ACP:malonyl-[acyl-carrier-protein] C-acyltransferase (decarboxylating), EC 2.3.1.0
   Malonyl-acyl-carrierprotein- + 12-methyl-tetra-decanoyl-ACP => CO2 + ACP + 14-methyl-3-oxo-hexa-decanoyl-ACP  (cytosol)
   Genes: RGR602_RS06965 and RGR602_RS21675 and RGR602_RS11155 and RGR602_RS11160 and RGR602_RS06625 and RGR602_RS01515

128. 14-methyl-3-oxo-hexa-decanoyl-ACP:NADP+ oxidoreductase, EC 1.1.1.0
   NADPH + H+ + 14-methyl-3-oxo-hexa-decanoyl-ACP <=> NADP + 14-methyl-3-hydroxy-hexa-decanoyl-ACP  (cytosol)
   Genes: RGR602_RS32285 and RGR602_RS21430 and RGR602_RS24505 and RGR602_RS04165 and RGR602_RS20765 and RGR602_RS23795 and RGR602_RS34140 and RGR602_RS04825 and RGR602_RS12730 and RGR602_RS20515 and RGR602_RS31245 and RGR602_RS20300 and RGR602_RS20440 and RGR602_RS01805 and RGR602_RS32065 and RGR602_RS20210 and RGR602_RS00385 and RGR602_RS18780 and RGR602_RS10680 and RGR602_RS25195 and RGR602_RS30035 and RGR602_RS02385 and RGR602_RS31945 and RGR602_RS04525 and RGR602_RS06615 and RGR602_RS34145

129. 14-methyl-3-hydroxy-hexa-decanoyl-ACP hydro-lyase, EC 4.2.1.0
   14-methyl-3-hydroxy-hexa-decanoyl-ACP => H2O + 14-methyl-trans-hexa-dec-2-enoyl-ACP  (cytosol)

130. 14-methyl-trans-hexa-dec-2-enoyl-ACP:NADP+ oxidoreductase (A-specific), EC 1.3.1.0
   NADPH + H+ + 14-methyl-trans-hexa-dec-2-enoyl-ACP => NADP + 14-methyl-hexa-decanoyl-ACP  (cytosol)
   Genes: RGR602_RS27075 and RGR602_RS24960 and RGR602_RS14760

131. 14-methyl-trans-hexa-dec-2-enoyl-ACP:NAD+ oxidoreductase (A-specific), EC 1.3.1.0
   NADH + H+ + 14-methyl-trans-hexa-dec-2-enoyl-ACP => NAD + 14-methyl-hexa-decanoyl-ACP  (cytosol)
   Genes: RGR602_RS00735 and RGR602_RS04890

132. 12-methyl-trans-tetra-dec-2-enoyl-ACP:NADP+ oxidoreductase (A-specific), EC 1.3.1.0
   NADPH + H+ + 12-methyl-trans-tetra-dec-2-enoyl-ACP => NADP + 12-methyl-tetra-decanoyl-ACP  (cytosol)
   Genes: RGR602_RS27075 and RGR602_RS24960 and RGR602_RS14760

133. 10-methyl-trans-dodec-2-enoyl-ACP:NAD+ oxidoreductase (A-specific), EC 1.3.1.0
   NADH + H+ + 10-methyl-trans-dodec-2-enoyl-ACP => NAD + 10-methyl-dodecanoyl-ACP  (cytosol)
   Genes: RGR602_RS00735 and RGR602_RS04890

134. 8-methyl-trans-dec-2-enoyl-ACP:NADP+ oxidoreductase (A-specific), EC 1.3.1.0
   NADPH + H+ + 8-methyl-trans-dec-2-enoyl-ACP => NADP + 8-methyl-decanoyl-ACP  (cytosol)
   Genes: RGR602_RS27075 and RGR602_RS24960 and RGR602_RS14760

135. 6-methyl-trans-oct-2-enoyl-ACP:NADP+ oxidoreductase (A-specific), EC 1.3.1.0
   NADPH + H+ + 6-methyl-trans-oct-2-enoyl-ACP => NADP + 6-methyl-octanoyl-ACP  (cytosol)
   Genes: RGR602_RS27075 and RGR602_RS24960 and RGR602_RS14760

136. 4-methyl-trans-hex-2-enoyl-ACP:NAD+ oxidoreductase (A-specific), EC 1.3.1.0
   NADH + H+ + 4-methyl-trans-hex-2-enoyl-ACP => NAD + 4-methyl-hexanoyl-ACP  (cytosol)
   Genes: RGR602_RS00735 and RGR602_RS04890

137. citrate hydroxymutase, EC 4.2.1.3
   Citrate <=> Isocitrate  (cytosol)
   Genes: RGR602_RS19145

138. DNA replication
   => DNA replication  (cytosol)
   Genes: RGR602_RS12855 and RGR602_RS09540 and RGR602_RS08350 and RGR602_RS20065 and RGR602_RS09395 and RGR602_RS06800 and RGR602_RS06845 and RGR602_RS07375 and RGR602_RS09800 and RGR602_RS05150 and RGR602_RS01890 and RGR602_RS00645 and RGR602_RS12275 and RGR602_RS31790 and RGR602_RS08345 and RGR602_RS01655 and RGR602_RS34825 and RGR602_RS07450 and RGR602_RS00060 and RGR602_RS09370 and RGR602_RS18845

139. aminopeptidase, EC 3.4.13.18
   H2O + gly-asp-L <=> Glycine + L-Aspartate  (cytosol)
   Genes: (RGR602_RS13545 and RGR602_RS08595) or RGR602_RS06680 or RGR602_RS06050 or RGR602_RS20535 or RGR602_RS01160

140. Gly-Phe aminopeptidase, EC 3.4.11.2
   H2O + Gly-Phe <=> Glycine + L-Phenylalanine  (cytosol)
   Genes: (RGR602_RS13545 and RGR602_RS08595) or RGR602_RS06680 or RGR602_RS06050 or RGR602_RS20535 or RGR602_RS01160

141. aminopeptidase, EC 3.4.13.18
   H2O + L-alanylglycine <=> Glycine + L-Alanine  (cytosol)
   Genes: (RGR602_RS13545 and RGR602_RS08595) or RGR602_RS06680 or RGR602_RS06050 or RGR602_RS20535 or RGR602_RS01160

142. Gly-Try aminopeptidase, EC 3.4.11.2
   H2O + Gly-Tyr <=> Glycine + L-Tyrosine  (cytosol)
   Genes: (RGR602_RS13545 and RGR602_RS08595) or RGR602_RS06680 or RGR602_RS06050 or RGR602_RS20535 or RGR602_RS01160

143. aminopeptidase, EC 3.4.13.18
   H2O + Gly-Gln <=> Glycine + L-Glutamine  (cytosol)
   Genes: (RGR602_RS13545 and RGR602_RS08595) or RGR602_RS06680 or RGR602_RS06050 or RGR602_RS20535 or RGR602_RS01160

144. Gly-Cys aminopeptidase, EC 3.4.11.2
   H2O + Gly-Cys <=> Glycine + L-Cysteine  (cytosol)
   Genes: (RGR602_RS13545 and RGR602_RS08595) or RGR602_RS06680 or RGR602_RS06050 or RGR602_RS20535 or RGR602_RS01160

145. methionyl aminopeptidase
   H2O + gly-glu-L <=> L-Glutamate + Glycine  (cytosol)
   Genes: (RGR602_RS13545 and RGR602_RS08595) or RGR602_RS06680 or RGR602_RS06050 or RGR602_RS20535 or RGR602_RS01160

146. 10-Formyltetrahydrofolate:L-glutamate ligase (ADP-forming), EC 6.3.2.12, 6.3.2.17
   ATP + L-Glutamate + 10-Formyltetrahydrofolate => ADP + Phosphate + H+ + 10-Formyl-THF-L-glutamate  (cytosol)
   Genes: RGR602_RS00110

147. methionyl aminopeptidase
   H2O + ala-L-glu-L <=> L-Glutamate + L-Alanine  (cytosol)
   Genes: (RGR602_RS13545 and RGR602_RS08595) or RGR602_RS06680 or RGR602_RS06050 or RGR602_RS20535 or RGR602_RS01160

148. 4-Hydroxy-L-glutamate:2-oxoglutarate aminotransferase, EC 2.6.1.23
   2-Oxoglutarate + 4-Hydroxy-L-glutamate <=> L-Glutamate + 4-Hydroxy-2-oxoglutarate  (cytosol)
   Genes: RGR602_RS32805 and RGR602_RS10300 and RGR602_RS20740 and RGR602_RS26070 and RGR602_RS26960 and RGR602_RS25585 and RGR602_RS31750 and RGR602_RS12975 and RGR602_RS26795 and RGR602_RS08630

149. gamma-glutamyltranspeptidase family protein, EC 2.3.2.2
   L-Glutamate + H+ + L-3-Cyanoalanine => H2O + CO2 + gamma-Glutamyl-3-aminopropiononitrile  (cytosol)
   Genes: RGR602_RS25280 and RGR602_RS17055 and RGR602_RS29665

150. methionyl aminopeptidase
   H2O + ala-L-Thr-L <=> L-Alanine + L-Threonine  (cytosol)
   Genes: (RGR602_RS13545 and RGR602_RS08595) or RGR602_RS06680 or RGR602_RS06050 or RGR602_RS20535 or RGR602_RS01160

151. aminopeptidase, EC 3.4.13.18
   H2O + Ala-Gln <=> L-Alanine + L-Glutamine  (cytosol)
   Genes: (RGR602_RS13545 and RGR602_RS08595) or RGR602_RS06680 or RGR602_RS06050 or RGR602_RS20535 or RGR602_RS01160

152. aminopeptidase, EC 3.4.13.18
   H2O + ala-L-asp-L <=> L-Alanine + L-Aspartate  (cytosol)
   Genes: (RGR602_RS13545 and RGR602_RS08595) or RGR602_RS06680 or RGR602_RS06050 or RGR602_RS20535 or RGR602_RS01160

153. aminopeptidase, EC 3.4.13.18
   H2O + Ala-His <=> L-Alanine + L-Histidine  (cytosol)
   Genes: (RGR602_RS13545 and RGR602_RS08595) or RGR602_RS06680 or RGR602_RS06050 or RGR602_RS20535 or RGR602_RS01160

154. methionyl aminopeptidase
   H2O + H+ + met-L-ala-L <=> L-Alanine + L-Methionine  (cytosol)
   Genes: (RGR602_RS13545 and RGR602_RS08595) or RGR602_RS06680 or RGR602_RS06050 or RGR602_RS20535 or RGR602_RS01160

155. aminopeptidase, EC 3.4.13.18
   H2O + Gly-Met <=> Glycine + L-Methionine  (cytosol)
   Genes: (RGR602_RS13545 and RGR602_RS08595) or RGR602_RS06680 or RGR602_RS06050 or RGR602_RS20535 or RGR602_RS01160

156. Gly-Leu aminopeptidase, EC 3.4.11.2
   H2O + Gly-Leu <=> Glycine + L-Leucine  (cytosol)
   Genes: (RGR602_RS13545 and RGR602_RS08595) or RGR602_RS06680 or RGR602_RS06050 or RGR602_RS20535 or RGR602_RS01160

157. methionyl aminopeptidase
   H2O + gly-asn-L <=> Glycine + L-Asparagine  (cytosol)
   Genes: (RGR602_RS13545 and RGR602_RS08595) or RGR602_RS06680 or RGR602_RS06050 or RGR602_RS20535 or RGR602_RS01160

158. L-phenylalanine,tetrahydrobiopterin:oxygen oxidoreductase(4-hydroxylating), EC 1.14.16.1
   O2 + L-Phenylalanine + Tetrahydrobiopterin => L-Tyrosine + 4a-Hydroxytetrahydrobiopterin  (cytosol)
   Genes: RGR602_RS07105

159. 4a-hydroxytetrahydrobiopterin hydro-lyase, EC 4.2.1.96
   4a-Hydroxytetrahydrobiopterin <=> H2O + Dihydrobiopterin  (cytosol)
   Genes: RGR602_RS30855 and RGR602_RS19095

160. 14-methyl-trans-pentadec-2-enoyl-ACP:NADP+ oxidoreductase (A-specific), EC 1.3.1.0
   NADPH + H+ + 14-methyl-trans-pentadec-2-enoyl-ACP => NADP + 14-methyl-pentadecanoyl-ACP  (cytosol)
   Genes: RGR602_RS27075 and RGR602_RS24960 and RGR602_RS14760

161. 10-methyl-trans-undec-2-enoyl-ACP:NADP+ oxidoreductase (A-specific), EC 1.3.1.0
   NADPH + H+ + 10-methyl-trans-undec-2-enoyl-ACP => NADP + 10-methyl-undecanoyl-ACP  (cytosol)
   Genes: RGR602_RS27075 and RGR602_RS24960 and RGR602_RS14760

162. 10-methyl-undecanoyl-ACP:malonyl-[acyl-carrier-protein] C-acyltransferase (decarboxylating), EC 2.3.1.0
   Malonyl-acyl-carrierprotein- + 10-methyl-undecanoyl-ACP => CO2 + ACP + 12-methyl-3-oxo-tridecanoyl-ACP  (cytosol)
   Genes: RGR602_RS06965 and RGR602_RS21675 and RGR602_RS11155 and RGR602_RS11160 and RGR602_RS06625 and RGR602_RS01515

163. 12-methyl-3-oxo-tridecanoyl-ACP:NADP+ oxidoreductase, EC 1.1.1.0
   NADPH + H+ + 12-methyl-3-oxo-tridecanoyl-ACP <=> NADP + 12-methyl-3-hydroxy-tridecanoyl-ACP  (cytosol)
   Genes: RGR602_RS32285 and RGR602_RS21430 and RGR602_RS24505 and RGR602_RS04165 and RGR602_RS20765 and RGR602_RS23795 and RGR602_RS34140 and RGR602_RS04825 and RGR602_RS12730 and RGR602_RS31245 and RGR602_RS20300 and RGR602_RS20515 and RGR602_RS20440 and RGR602_RS01805 and RGR602_RS32065 and RGR602_RS20210 and RGR602_RS00385 and RGR602_RS18780 and RGR602_RS10680 and RGR602_RS25195 and RGR602_RS30035 and RGR602_RS02385 and RGR602_RS31945 and RGR602_RS04525 and RGR602_RS34145 and RGR602_RS06615

164. NAD kinase (dTTP), EC 2.7.1.23
   NAD + TTP <=> NADP + H+ + dTDP  (cytosol)
   Genes: RGR602_RS07635

165. methionyl aminopeptidase
   H2O + gly-pro-L => Glycine + L-Proline  (cytosol)
   Genes: (RGR602_RS13545 and RGR602_RS08595) or RGR602_RS06680 or RGR602_RS06050 or RGR602_RS20535 or RGR602_RS01160

166. (S)-2-methylbutanoyl-CoA:oxygen 2,3-oxidoreductase, EC 1.3.99.2
   O2 + 2 2-Methylbutyryl-CoA => 2 H2O + 2 Tiglyl-CoA  (cytosol)
   Genes: RGR602_RS32540 and RGR602_RS24350 and RGR602_RS29540

167. FACOAL150(anteiso), EC 6.2.1.3
   ATP + CoA + fa4 => PPi + AMP + fa4coa  (cytosol)
   Genes: RGR602_RS31440 and RGR602_RS25930 and RGR602_RS20305 and RGR602_RS02480

168. 8-methyl-trans-non-2-enoyl-ACP:NADP+ oxidoreductase (A-specific), EC 1.3.1.0
   NADPH + H+ + 8-methyl-trans-non-2-enoyl-ACP => NADP + 8-methyl-nonanoyl-ACP  (cytosol)
   Genes: RGR602_RS27075 and RGR602_RS24960 and RGR602_RS14760

169. 8-methyl-nonanoyl-ACP:malonyl-[acyl-carrier-protein] C-acyltransferase (decarboxylating), EC 2.3.1.0
   Malonyl-acyl-carrierprotein- + 8-methyl-nonanoyl-ACP => CO2 + ACP + 10-methyl-3-oxo-undecanoyl-ACP  (cytosol)
   Genes: RGR602_RS06965 and RGR602_RS21675 and RGR602_RS11155 and RGR602_RS11160 and RGR602_RS06625 and RGR602_RS01515

170. 10-methyl-3-oxo-undecanoyl-ACP:NADP+ oxidoreductase, EC 1.1.1.0
   NADPH + H+ + 10-methyl-3-oxo-undecanoyl-ACP <=> NADP + 10-methyl-3-hydroxy-undecanoyl-ACP  (cytosol)
   Genes: RGR602_RS32285 and RGR602_RS21430 and RGR602_RS24505 and RGR602_RS04165 and RGR602_RS20765 and RGR602_RS23795 and RGR602_RS34140 and RGR602_RS04825 and RGR602_RS12730 and RGR602_RS20515 and RGR602_RS31245 and RGR602_RS20300 and RGR602_RS20440 and RGR602_RS01805 and RGR602_RS32065 and RGR602_RS20210 and RGR602_RS00385 and RGR602_RS18780 and RGR602_RS10680 and RGR602_RS25195 and RGR602_RS30035 and RGR602_RS02385 and RGR602_RS31945 and RGR602_RS04525 and RGR602_RS06615 and RGR602_RS34145

171. 6-methyl-trans-hept-2-enoyl-ACP:NADP+ oxidoreductase (A-specific), EC 1.3.1.0
   NADPH + H+ + 6-methyl-trans-hept-2-enoyl-ACP => NADP + 6-methyl-heptanoyl-ACP  (cytosol)
   Genes: RGR602_RS27075 and RGR602_RS24960 and RGR602_RS14760

172. 6-methyl-heptanoyl-ACP:malonyl-[acyl-carrier-protein] C-acyltransferase (decarboxylating), EC 2.3.1.0
   Malonyl-acyl-carrierprotein- + 6-methyl-heptanoyl-ACP => CO2 + ACP + 8-methyl-3-oxo-nonanoyl-ACP  (cytosol)
   Genes: RGR602_RS06965 and RGR602_RS21675 and RGR602_RS11155 and RGR602_RS11160 and RGR602_RS06625 and RGR602_RS01515

173. 8-methyl-3-oxo-nonanoyl-ACP:NADP+ oxidoreductase, EC 1.1.1.0
   NADPH + H+ + 8-methyl-3-oxo-nonanoyl-ACP <=> NADP + 8-methyl-3-hydroxy-nonanoyl-ACP  (cytosol)
   Genes: RGR602_RS32285 and RGR602_RS21430 and RGR602_RS24505 and RGR602_RS04165 and RGR602_RS20765 and RGR602_RS23795 and RGR602_RS34140 and RGR602_RS04825 and RGR602_RS12730 and RGR602_RS31245 and RGR602_RS20300 and RGR602_RS20515 and RGR602_RS20440 and RGR602_RS01805 and RGR602_RS32065 and RGR602_RS20210 and RGR602_RS00385 and RGR602_RS18780 and RGR602_RS10680 and RGR602_RS25195 and RGR602_RS30035 and RGR602_RS02385 and RGR602_RS31945 and RGR602_RS34145 and RGR602_RS06615 and RGR602_RS04525

174. NCAIR synthetase and NCAIR mutase
   ATP + H2CO3 + AIR => ADP + Phosphate + H+ + 5'-Phosphoribosyl-4-carboxy-5-aminoimidazole  (cytosol)
   Genes: RGR602_RS17035 and RGR602_RS17030

175. FMN-dependent monooxygenase (hexanesulfonate)
   O2 + FMNH2 + hexanesulfonate => H2O + FMN + H+ + Sulfite + hexanal  (cytosol)
   Genes: RGR602_RS24405 and RGR602_RS24355 and RGR602_RS10760

176. 14-methyl-trans-pentadec-2-enoyl-ACP:NAD+ oxidoreductase (A-specific), EC 1.3.1.0
   NADH + H+ + 14-methyl-trans-pentadec-2-enoyl-ACP => NAD + 14-methyl-pentadecanoyl-ACP  (cytosol)
   Genes: RGR602_RS00735 and RGR602_RS04890

177. 4-amino-5-hydroxymethyl-2-methylpyrimidine synthetase
   H2O + AIR <=> 0.5 O2 + Phosphate + H+ + Glycolaldehyde + Toxopyrimidine  (cytosol)
   Genes: RGR602_RS29590

178. Acetyl-CoA:carbon-dioxide ligase (ADP-forming), EC 6.4.1.2
   Acetyl-CoA + Carboxybiotin-carboxyl-carrier protein => Malonyl-CoA + Holo-[carboxylase]  (cytosol)
   Genes: RGR602_RS18615 and RGR602_RS00105

179. 10-methyl-trans-undec-2-enoyl-ACP:NAD+ oxidoreductase (A-specific), EC 1.3.1.0
   NADH + H+ + 10-methyl-trans-undec-2-enoyl-ACP => NAD + 10-methyl-undecanoyl-ACP  (cytosol)
   Genes: RGR602_RS00735 and RGR602_RS04890

180. 6-methyl-trans-hept-2-enoyl-ACP:NAD+ oxidoreductase (A-specific), EC 1.3.1.0
   NADH + H+ + 6-methyl-trans-hept-2-enoyl-ACP => NAD + 6-methyl-heptanoyl-ACP  (cytosol)
   Genes: RGR602_RS00735 and RGR602_RS04890

181. guanylate kinase (GMP:dATP)
   H+ + dATP + GMP <=> GDP + dADP  (cytosol)
   Genes: RGR602_RS06640 and RGR602_RS00880

182. RNA transcription
   => RNA transcription  (cytosol)
   Genes: RGR602_RS07740 and RGR602_RS19225 and RGR602_RS07905 and RGR602_RS00690 and RGR602_RS12820 and RGR602_RS02270 and RGR602_RS07745 and RGR602_RS13230 and RGR602_RS06360

183. alpha-N-arabinofuranosidase, EC 3.2.1.55
   2 H2O + Arabinan => 3 L-Arabinose  (cytosol)
   Genes: RGR602_RS34435

184. Ferrocytochrome-c:oxygen oxidoreductase, EC 1.7.2.1, 1.9.3.1
   O2 + 4 H+ + 4 Cytochrome c2+ <=> 2 H2O + 4 Cytochrome c3+  (cytosol)
   Genes: RGR602_RS16700 or RGR602_RS04940 or (RGR602_RS33255 and RGR602_RS21840 and RGR602_RS15855) or RGR602_RS16695 or RGR602_RS16705 or RGR602_RS17495 or RGR602_RS04945 or RGR602_RS16690 or (RGR602_RS21835 and RGR602_RS33260 and RGR602_RS15860) or (RGR602_RS33265 and RGR602_RS21830 and RGR602_RS15865) or (RGR602_RS15870 and RGR602_RS21825 and RGR602_RS33270) or RGR602_RS04965

185. aldehyde dehydrogenase (aminoacetaldehyde, NAD)
   H2O + NAD + Aminoacetaldehyde => NADH + Glycine + 2 H+  (cytosol)
   Genes: RGR602_RS12530 and RGR602_RS20365 and RGR602_RS03305 and RGR602_RS28690 and RGR602_RS33130 and RGR602_RS31320 and RGR602_RS32170

186. aminopeptidase, EC 3.4.13.18
   H2O + Ala-Leu => L-Alanine + L-Leucine  (cytosol)
   Genes: (RGR602_RS13545 and RGR602_RS08595) or RGR602_RS06680 or RGR602_RS06050 or RGR602_RS20535 or RGR602_RS01160

187. FACOAL170(anteiso), EC 6.2.1.3
   ATP + CoA + fa12 => PPi + AMP + fa12coa  (cytosol)
   Genes: RGR602_RS31440 and RGR602_RS25930 and RGR602_RS20305 and RGR602_RS02480

188. 2-octaprenyl-6-methoxyphenol hydroxylase
   O2 + 2-Octaprenyl-6-methoxyphenol => H2O + 2-Octaprenyl-6-methoxy-1,4-benzoquinone  (cytosol)
   Genes: RGR602_RS09155 and RGR602_RS19305

189. Protein biosynthesis
   => Protein biosynthesis  (cytosol)
   Genes: RGR602_RS07115 and RGR602_RS17740 and RGR602_RS07870 and RGR602_RS17440 and RGR602_RS07825 and RGR602_RS07910 and RGR602_RS16955 and RGR602_RS08295 and RGR602_RS07875 and RGR602_RS09530 and RGR602_RS06835 and RGR602_RS20055 and RGR602_RS07835 and RGR602_RS07895 and RGR602_RS07840 and RGR602_RS07785 and RGR602_RS07525 and RGR602_RS02195 and RGR602_RS04665 and RGR602_RS07120 and RGR602_RS17040 and RGR602_RS07830 and RGR602_RS07815 and RGR602_RS01355 and RGR602_RS09855 and RGR602_RS07430 and RGR602_RS19215 and RGR602_RS07760 and RGR602_RS01885 and RGR602_RS16725 and RGR602_RS07880 and RGR602_RS07790 and RGR602_RS07730 and RGR602_RS04410 and RGR602_RS00720 and RGR602_RS17455 and RGR602_RS07805 and RGR602_RS06580 and RGR602_RS07855 and RGR602_RS01365 and RGR602_RS08330 and RGR602_RS19580 and RGR602_RS07865 and RGR602_RS07860 and RGR602_RS07500 and RGR602_RS07900 and RGR602_RS19780 and RGR602_RS07850 and RGR602_RS07505 and RGR602_RS07810 and RGR602_RS07765 and RGR602_RS10420 and RGR602_RS07845 and RGR602_RS01360 and RGR602_RS07780 and RGR602_RS08370 and RGR602_RS06530 and RGR602_RS18255 and RGR602_RS10370 and RGR602_RS01370 and RGR602_RS02040 and RGR602_RS10165 and RGR602_RS08910 and RGR602_RS06595 and RGR602_RS07820 and RGR602_RS07795 and RGR602_RS19785 and RGR602_RS04705 and RGR602_RS17735 and RGR602_RS02275 and RGR602_RS07735 and RGR602_RS04350 and RGR602_RS19230 and RGR602_RS06590 and RGR602_RS18550 and RGR602_RS07725 and RGR602_RS07800

190. Octodecanoyl-ACP:NADP+ oxidoreductase (A-specific), EC 1.3.1.0
   NADPH + H+ + trans-Octodec-2-enoyl-ACP => NADP + Octodecanoyl-ACP  (cytosol)
   Genes: RGR602_RS27075 and RGR602_RS24960 and RGR602_RS14760

191. 4-methyl-trans-pent-2-enoyl-ACP:NADP+ oxidoreductase (A-specific), EC 1.3.1.0
   NADPH + H+ + 4-methyl-trans-pent-2-enoyl-ACP => NADP + 4-methyl-pentanoyl-ACP  (cytosol)
   Genes: RGR602_RS27075 and RGR602_RS24960 and RGR602_RS14760

192. 4-methyl-pentanoyl-ACP:malonyl-[acyl-carrier-protein] C-acyltransferase (decarboxylating), EC 2.3.1.0
   Malonyl-acyl-carrierprotein- + 4-methyl-pentanoyl-ACP => CO2 + ACP + 6-methyl-3-oxo-heptanoyl-ACP  (cytosol)
   Genes: RGR602_RS06965 and RGR602_RS21675 and RGR602_RS11155 and RGR602_RS11160 and RGR602_RS06625 and RGR602_RS01515

193. 6-methyl-3-oxo-heptanoyl-ACP:NADP+ oxidoreductase, EC 1.1.1.0
   NADPH + H+ + 6-methyl-3-oxo-heptanoyl-ACP <=> NADP + 6-methyl-3-hydroxy-heptanoyl-ACP  (cytosol)
   Genes: RGR602_RS32285 and RGR602_RS21430 and RGR602_RS24505 and RGR602_RS04165 and RGR602_RS20765 and RGR602_RS23795 and RGR602_RS34140 and RGR602_RS04825 and RGR602_RS12730 and RGR602_RS20515 and RGR602_RS20300 and RGR602_RS31245 and RGR602_RS20440 and RGR602_RS01805 and RGR602_RS32065 and RGR602_RS20210 and RGR602_RS00385 and RGR602_RS18780 and RGR602_RS10680 and RGR602_RS25195 and RGR602_RS30035 and RGR602_RS02385 and RGR602_RS31945 and RGR602_RS04525 and RGR602_RS06615 and RGR602_RS34145

194. 12-methyl-trans-tridec-2-enoyl-ACP:NADP+ oxidoreductase (A-specific), EC 1.3.1.0
   NADPH + H+ + 12-methyl-trans-tridec-2-enoyl-ACP => NADP + 12-methyl-tridecanoyl-ACP  (cytosol)
   Genes: RGR602_RS27075 and RGR602_RS24960 and RGR602_RS14760

195. 12-methyl-tridecanoyl-ACP:malonyl-[acyl-carrier-protein] C-acyltransferase (decarboxylating), EC 2.3.1.0
   Malonyl-acyl-carrierprotein- + 12-methyl-tridecanoyl-ACP => CO2 + ACP + 14-methyl-3-oxo-pentadecanoyl-ACP  (cytosol)
   Genes: RGR602_RS06965 and RGR602_RS21675 and RGR602_RS11155 and RGR602_RS11160 and RGR602_RS06625 and RGR602_RS01515

196. 14-methyl-3-oxo-pentadecanoyl-ACP:NADP+ oxidoreductase, EC 1.1.1.0
   NADPH + H+ + 14-methyl-3-oxo-pentadecanoyl-ACP <=> NADP + 14-methyl-3-hydroxy-pentadecanoyl-ACP  (cytosol)
   Genes: RGR602_RS32285 and RGR602_RS21430 and RGR602_RS24505 and RGR602_RS04165 and RGR602_RS20765 and RGR602_RS23795 and RGR602_RS34140 and RGR602_RS04825 and RGR602_RS12730 and RGR602_RS20515 and RGR602_RS31245 and RGR602_RS20300 and RGR602_RS20440 and RGR602_RS01805 and RGR602_RS32065 and RGR602_RS20210 and RGR602_RS00385 and RGR602_RS18780 and RGR602_RS10680 and RGR602_RS25195 and RGR602_RS30035 and RGR602_RS02385 and RGR602_RS31945 and RGR602_RS04525 and RGR602_RS06615 and RGR602_RS34145

197. Adenosine 3',5'-bisphosphate 3'-phosphohydrolase, EC 3.1.3.7
   H2O + Adenosine 3-5-bisphosphate => Phosphate + AMP  (cytosol)
   Genes: RGR602_RS14495

198. FMNH2-dependent monooxygenase (butanesulfonate), EC 1.14.14.5
   O2 + FMNH2 + butanesulfonate => H2O + FMN + H+ + Sulfite + Butanal  (cytosol)
   Genes: RGR602_RS24405 and RGR602_RS24355 and RGR602_RS10760

199. 2-Acetolactate methylmutase, EC 5.4.99.3
   ALCTT <=> 2-Oxo-3-hydroxyisovalerate  (cytosol)
   Genes: RGR602_RS11895

200. 3-Oxooctodecanoyl-ACP:malonyl-[acyl-carrier-protein] C-acyltransferase (decarboxylating), EC 2.3.1.0
   hexadecanoyl-acp + Malonyl-acyl-carrierprotein- => CO2 + ACP + 3-Oxooctodecanoyl-ACP  (cytosol)
   Genes: RGR602_RS06965 and RGR602_RS21675 and RGR602_RS11155 and RGR602_RS11160 and RGR602_RS06625 and RGR602_RS01515

201. 3-Hydroxyoctodecanoyl-ACP:NADP+ oxidoreductase, EC 1.1.1.0
   NADPH + H+ + 3-Oxooctodecanoyl-ACP <=> NADP + 3-Hydroxyoctodecanoyl-ACP  (cytosol)
   Genes: RGR602_RS32285 and RGR602_RS21430 and RGR602_RS24505 and RGR602_RS04165 and RGR602_RS20765 and RGR602_RS23795 and RGR602_RS34140 and RGR602_RS04825 and RGR602_RS12730 and RGR602_RS31245 and RGR602_RS20300 and RGR602_RS20515 and RGR602_RS20440 and RGR602_RS01805 and RGR602_RS32065 and RGR602_RS20210 and RGR602_RS00385 and RGR602_RS18780 and RGR602_RS10680 and RGR602_RS25195 and RGR602_RS30035 and RGR602_RS02385 and RGR602_RS31945 and RGR602_RS04525 and RGR602_RS34145 and RGR602_RS06615

202. rxn04132
   H2O + 5-Hydroxyisourate => CO2 + H+ + (R)-Allantoin  (cytosol)

203. ATP:5-dehydro-2-deoxy-D-gluconate 6-phosphotransferase
   ATP + DKH <=> ADP + H+ + DKHP  (cytosol)
   Genes: RGR602_RS25665 and RGR602_RS06260 and RGR602_RS34505 and RGR602_RS06275 and RGR602_RS25650

204. FACOAL140(ISO), EC 6.2.1.3
   ATP + CoA + fa1 => PPi + AMP + fa1coa  (cytosol)
   Genes: RGR602_RS02480 and RGR602_RS25930 and RGR602_RS31440 and RGR602_RS20305

205. beta-glucosidase (methyl-alpha-D-glucoside), EC 3.2.1.21
   H2O + alpha-Methyl-D-glucoside <=> D-Glucose + Methanol  (cytosol)
   Genes: RGR602_RS20800

206. D-glucose aldose-ketose-isomerase, EC 5.3.1.5
   D-Glucose <=> D-Fructose  (cytosol)
   Genes: RGR602_RS17690

207. ATP:D-fructose 6-phosphotransferase, EC 2.7.1.1, 2.7.1.4
   ATP + D-Fructose <=> ADP + H+ + D-fructose-6-phosphate  (cytosol)
   Genes: RGR602_RS00595 and RGR602_RS02460 and RGR602_RS32340

208. D-glucose-6-phosphate aldose-ketose-isomerase, EC 5.3.1.9
   D-glucose-6-phosphate <=> D-fructose-6-phosphate  (cytosol)
   Genes: RGR602_RS02475

209. beta-glucosidase, EC 3.2.1.21
   H2O + beta-Methylglucoside <=> D-Glucose + Methanol  (cytosol)
   Genes: RGR602_RS20800

210. rxn00847, EC 1.1.99.8
   Pyrroloquinoline-quinone + Methanol => Formaldehyde + PQQH2  (cytosol)
   Genes: RGR602_RS27810 and RGR602_RS30770

211. malonate carboxy-lyase (biotin-independent/biotin-dependent), EC 4.1.1.88, 4.1.1.89
   H+ + Malonate => CO2 + Acetate  (cytosol)
   Genes: RGR602_RS30885

212. 4-methyl-trans-pent-2-enoyl-ACP:NAD+ oxidoreductase (A-specific), EC 1.3.1.0
   NADH + H+ + 4-methyl-trans-pent-2-enoyl-ACP => NAD + 4-methyl-pentanoyl-ACP  (cytosol)
   Genes: RGR602_RS00735 and RGR602_RS04890

213. 12-methyl-trans-tridec-2-enoyl-ACP:NAD+ oxidoreductase (A-specific), EC 1.3.1.0
   NADH + H+ + 12-methyl-trans-tridec-2-enoyl-ACP => NAD + 12-methyl-tridecanoyl-ACP  (cytosol)
   Genes: RGR602_RS00735 and RGR602_RS04890

214. peptide-methionine:thioredoxin-disulfide S-oxidoreductase, EC 1.8.4.12
   H2O + trdox + Peptide-L-methionine <=> trdrd + Peptide-L-methionine (R)-S-oxide  (cytosol)
   Genes: RGR602_RS05755 and RGR602_RS31730

215. Glycerone phosphate phosphohydrolase (alkaline optimum), EC 3.1.3.1, 3.1.3.2
   H2O + Glycerone-phosphate => Phosphate + Glycerone  (cytosol)
   Genes: RGR602_RS15220 and RGR602_RS07215 and RGR602_RS05455 and RGR602_RS05875 and RGR602_RS21535

216. glycerol-3-phosphate: acyl-coa acyltransferase (16:0), EC 2.3.1.15
   H+ + Glycerol-3-phosphate + Palmitoyl-CoA => CoA + 1-hexadecanoyl-sn-glycerol 3-phosphate  (cytosol)
   Genes: RGR602_RS07460 and RGR602_RS06960

217. palmitoyl-1-acylglycerol-3-phosphate O-acyltransferase, EC 2.3.1.51
   Palmitoyl-CoA + 1-hexadecanoyl-sn-glycerol 3-phosphate => CoA + 1,2-dihexadecanoyl-sn-glycerol 3-phosphate  (cytosol)
   Genes: RGR602_RS34640 and RGR602_RS02010 and RGR602_RS18500

218. FACOAL170(ISO), EC 6.2.1.3
   ATP + CoA + fa11 => PPi + AMP + fa11coa  (cytosol)
   Genes: RGR602_RS31440 and RGR602_RS25930 and RGR602_RS20305 and RGR602_RS02480

219. FACOAL150(ISO), EC 6.2.1.3
   ATP + CoA + fa3 => PPi + AMP + fa3coa  (cytosol)
   Genes: RGR602_RS31440 and RGR602_RS25930 and RGR602_RS20305 and RGR602_RS02480

220. Dihydrolipoamide:NAD+ oxidoreductase, EC 1.8.1.4
   NAD + Dihydrolipoamide <=> NADH + H+ + Lipoamide  (cytosol)
   Genes: RGR602_RS29560 or RGR602_RS18870 or RGR602_RS09045

221. Formylmethanofuran:(NAD) oxidoreductase, EC 1.2.99.5
   H2O + NAD + Formylmethanofuran => NADH + CO2 + Methanofuran  (cytosol)
   Genes: RGR602_RS30845

222. 8-methyl-trans-non-2-enoyl-ACP:NAD+ oxidoreductase (A-specific), EC 1.3.1.0
   NADH + H+ + 8-methyl-trans-non-2-enoyl-ACP => NAD + 8-methyl-nonanoyl-ACP  (cytosol)
   Genes: RGR602_RS00735 and RGR602_RS04890

223. 1,4-alpha-glucan-branching enzyme
   Phosphate + Glycogen <=> Glucose-1-phosphate + glycogen(n-1)  (cytosol)
   Genes: RGR602_RS17365

224. rxn04133
   H2O + 5-Hydroxyisourate => CO2 + H+ + Allantoin  (cytosol)

225. Allantoin amidohydrolase, EC 3.5.2.5
   H2O + Allantoin <=> Allantoate  (cytosol)
   Genes: RGR602_RS01850

226. Nitrogen:(NAD) oxidoreductase (N2O-forming), EC 1.7.99.6
   NADH + H+ + Nitrous oxide => H2O + NAD + N2  (cytosol)
   Genes: RGR602_RS33475

227. Acetamide amidohydrolase, EC 3.5.1.4
   H2O + Acetamide => NH3 + Acetate  (cytosol)
   Genes: RGR602_RS18270

228. Cystathionine L-homocysteine-lyase (deaminating), EC 4.4.1.8
   H2O + Cystathionine => NH3 + Pyruvate + Homocysteine  (cytosol)
   Genes: RGR602_RS08825 and RGR602_RS24330

229. 2-Acetolactate pyruvate-lyase (carboxylating), EC 2.2.1.6
   TPP + ALCTT <=> Pyruvate + 2-Hydroxyethyl-ThPP  (cytosol)
   Genes: RGR602_RS25080 and RGR602_RS12035 and RGR602_RS12030

230. (S)-2-Aceto-2-hydroxybutanoate pyruvate-lyase (carboxylating), EC 2.2.1.6
   2-Oxobutyrate + 2-Hydroxyethyl-ThPP <=> TPP + 2-Aceto-2-hydroxybutanoate  (cytosol)
   Genes: RGR602_RS25080 and RGR602_RS12035 and RGR602_RS12030

231. trans-Octodec-2-enoyl-ACP:NAD+ oxidoreductase (A-specific), EC 1.3.1.0
   NADH + H+ + trans-Octodec-2-enoyl-ACP => NAD + Octodecanoyl-ACP  (cytosol)
   Genes: RGR602_RS00735 and RGR602_RS04890

232. 2-Methylpropanoyl-CoA:oxygen 2,3-oxidoreductase, EC 1.3.99.2
   O2 + 2 Isobutyryl-CoA => 2 H2O + 2 Methacrylyl-CoA  (cytosol)
   Genes: RGR602_RS29540 and RGR602_RS24350 and RGR602_RS32540

233. rxn12008, EC 2.5.1.-
   Isopentenyldiphosphate + all-trans-Heptaprenyl diphosphate => PPi + H+ + Farnesylfarnesylgeraniol  (cytosol)

234. menaquinone biosynthesis protein-related, EC 2.5.1.64, 4.1.1.71, 4.1.3.-
   2-Oxoglutarate + H+ + Isochorismate => CO2 + Pyruvate + SHCHC  (cytosol)

235. S-Adenosyl-L-methionine hydrolase, EC 3.3.1.2
   H+ + 5-Methylthioadenosine + L-Homoserine => H2O + S-Adenosyl-L-methionine  (cytosol)